Pantothenate and CoA metabolism in Homo sapiens
Subsystem of blankName (QuantitativeBiology/ai-hackathon-humangem), a genome-scale metabolic model of Homo sapiens. It holds 25 reactions and 13 genes.

reaction | equation | compartment | EC | gene rule | PMID
MAR04715: ATP:pantothenate 4'-phosphotransferase | ATP + pantetheine => ADP + H+ + phosphopantetheine | mitochondria | 2.7.1.33, 2.7.1.34 | PANK3 or PANK2 or PANK1 | 13163064, 15105273, 15659606
MAR04499: [Acyl-carrier-protein] 4'-pantetheine-phosphohydrolase | H+ + mitoApo-[ACP] + phosphopantetheine => H2O + mitoACP | mitochondria | 3.1.4.14 | - | 5553404, 5671058
MAR04734: ATP:pantetheine-4'-phosphate adenylyltransferase | ATP + H+ + phosphopantetheine => dephospho-CoA + PPi | mitochondria | 2.7.7.3 | COASY | 11923312, 11994049, 13163064, 15893380
MAR04058: ATP:dephospho-CoA 3'-phosphotransferase | ATP + dephospho-CoA => ADP + CoA + H+ | mitochondria | 2.7.1.24 | COASY | 11923312, 11994049, 13163064, 15893380
MAR04731: ATP:pantothenate 4'-phosphotransferase | (R)-4-phosphopantothenoyl-cysteine + ADP + H+ <=> ATP + N-pantothenoylcysteine | mitochondria | 2.7.1.33 | PANK3 or PANK2 or PANK1 | 10625688, 13630913, 15105273, 15659606, 16040613
MAR04733: N-[(R)-4'-Phosphopantothenoyl]-L-cysteine carboxy-lyase | (R)-4-phosphopantothenoyl-cysteine + H+ => CO2 + phosphopantetheine | mitochondria | 4.1.1.36 | PPCDC | 11923312, 13630913, 15893380, 4459135, 6061681
MAR07731 | CoA + H2O => dephospho-CoA + Pi | lysosome | 3.1.3.2 | ACP2 | -
MAR01634: Pantothenate Kinase, Mitochondrial | ATP + pantothenate => ADP + H+ + D-4-phosphopantothenate | mitochondria | 2.7.1.33 | PANK2 | 11479594, 11923312, 12554685
MAR08978: Lysosomal Acid Phosphorylase (CoA) | H2O + CoA => Pi + dephospho-CoA | extracellular | - | - | -
MAR08204: Pyrophasphatase (Dephospho Coenzyme A, Extracellular) | H2O + dephospho-CoA => AMP + 2 H+ + phosphopantetheine | extracellular | - | - | -
MAR08984: Phosphatase, Extracellular | H2O + phosphopantetheine => Pi + pantetheine | extracellular | - | - | -
MAR03871: ATP:dephospho-CoA 3'-phosphotransferase | ATP + dephospho-CoA => ADP + CoA + H+ | cytosol | 2.7.1.24 | COASY | 11923312, 11994049, 13163064, 15893380
MAR04498: [Acyl-carrier-protein] 4'-pantetheine-phosphohydrolase | [ACP] + H2O => apo-[ACP] + H+ + phosphopantetheine | cytosol | 3.1.4.14 | - | 220505, 5671058
MAR04500: CoA:apo-[acyl-carrier-protein] pantetheinephosphotransferase | apo-[ACP] + CoA => [ACP] + H+ + PAP | cytosol | 2.7.8.- | AASDHPPT | 12815048, 4561013
MAR04725: N-[(R)-4'-Phosphopantothenoyl]-L-cysteine carboxy-lyase | (R)-4-phosphopantothenoyl-cysteine + H+ <=> CO2 + phosphopantetheine | cytosol | 4.1.1.36 | PPCDC | 11923312, 13630913, 15893380, 4459135, 6061681
MAR04727: ATP:pantetheine-4'-phosphate adenylyltransferase | ATP + H+ + phosphopantetheine => dephospho-CoA + PPi | cytosol | 2.7.7.3 | COASY | 11923312, 11994049, 13163064, 15893380
MAR04732: Dephospho-CoA nucleotidohydrolase | dephospho-CoA + H2O => AMP + 2 H+ + phosphopantetheine | cytosol | 3.6.1.9 | ENPP3 or ENPP1 | 11579996, 11946484
MAR08792: pantetheine-4'-phosphate phosphohydrolase | H2O + phosphopantetheine => pantetheine + Pi | cytosol | - | PANK4 | -
MAR04714: ATP:pantothenate 4'-phosphotransferase | ATP + pantetheine => ADP + H+ + phosphopantetheine | cytosol | 2.7.1.33, 2.7.1.34 | PANK3 or PANK2 or PANK1 | 13163064, 15105273, 15659606
MAR04717: (R)-pantetheine amidohydrolase | H2O + pantetheine <=> cysteamine + pantothenate | cytosol | 3.5.1.92 | VNN1 or VNN2 | 13163064
MAR04718: ATP:pantothenate 4'-phosphotransferase | ATP + pantothenate => ADP + D-4-phosphopantothenate + H+ | cytosol | 2.7.1.33 | PANK3 or PANK2 or PANK1 | 10625688, 11923312, 13630913, 15105273, 15659606, 15893380, 16040613, 17242360, 2995137, 2999132, 4337331, 7084227
MAR04723: (R)-4'-phosphopantothenate:L-cysteine ligase | CTP + cysteine + D-4-phosphopantothenate => (R)-4-phosphopantothenoyl-cysteine + CMP + H+ + PPi | cytosol | 6.3.2.5 | PPCS | 11923312, 12906824, 15893380
MAR04730: ATP:pantothenate 4'-phosphotransferase | (R)-4-phosphopantothenoyl-cysteine + ADP + H+ <=> ATP + N-pantothenoylcysteine | cytosol | 2.7.1.33 | PANK3 or PANK2 or PANK1 | 10625688, 13630913, 15105273, 15659606, 16040613
MAR04716: N-((R)-Pantothenoyl)-L-cysteine carboxy-lyase | H+ + N-pantothenoylcysteine => CO2 + pantetheine | cytosol | 4.1.1.30 | - | 13163064
MAR11416: Phosphopantothenate-Cysteine Ligase | ATP + cysteine + D-4-phosphopantothenate => (R)-4-phosphopantothenoyl-cysteine + AMP + H+ + PPi | cytosol | 3.1.3.4 | PPCS | -